Biosynthesis of secondary metabolites - Leuconostoc mesenteroides KFRI-MG (part 2 of 2)
KEGG pathway lmk01110
Organism: Leuconostoc mesenteroides KFRI-MG (Prokaryotes > Bacteria > Bacilli > Leuconostoc)
Genes are placed on KEGG's reference pathway by orthology. The organism may not use every step.

Further reactions:
* Acetyl-CoA <=> Malonyl-CoA. ATP + Acetyl-CoA + HCO3- <=> ADP + Orthophosphate + Malonyl-CoA (R00742, EC 6.4.1.2). Catalysed by acetyl-CoA carboxylase, biotin carboxylase subunit: LMES_0259; acetyl-CoA carboxylase carboxyl transferase subunit alpha: LMES_0261; acetyl-CoA carboxylase carboxyl transferase subunit beta: LMES_0260; acetyl-CoA carboxylase biotin carboxyl carrier protein: LMES_0257.
* cis-beta-D-Glucosyl-2-hydroxycinnamate <=> cis-2-Hydroxycinnamate. cis-beta-D-Glucosyl-2-hydroxycinnamate + H2O <=> cis-2-Hydroxycinnamate + D-Glucose (R04998, EC 3.2.1.21). Catalysed by beta-glucosidase: LMES_0795.
* Malonyl-CoA <=> Dodecanoyl-[acyl-carrier protein]. Malonyl-CoA + Acetyl-CoA <=> Dodecanoyl-[acyl-carrier protein] (R11671). Catalysed by 3-oxoacyl-[acyl-carrier protein] reductase: LMES_0255, LMES_0860, LMES_1047; [acyl-carrier-protein] S-malonyltransferase: LMES_0254.
* Pyruvate <=> Phosphoenolpyruvate. ATP + Pyruvate <=> ADP + Phosphoenolpyruvate (R00200, EC 2.7.1.40). Catalysed by pyruvate kinase: LMES_0699.
* Pyruvate <=> Acetyl-CoA. Pyruvate + CoA + NAD+ <=> Acetyl-CoA + CO2 + NADH + H+ (R00209, EC 1.2.1.104). Catalysed by pyruvate dehydrogenase E1 component subunit alpha: LMES_0662; pyruvate dehydrogenase E1 component subunit beta: LMES_0663; dihydrolipoyl dehydrogenase: LMES_0665; pyruvate dehydrogenase E2 component (dihydrolipoyllysine-residue acetyltransferase): LMES_0664.
* L-Tyrosine <=> 3-(4-Hydroxyphenyl)pyruvate. L-Tyrosine + 2-Oxoglutarate <=> 3-(4-Hydroxyphenyl)pyruvate + L-Glutamate (R00734, EC 2.6.1.9). Catalysed by histidinol-phosphate aminotransferase: LMES_1330.
* Dimethylallyl diphosphate <=> tRNA containing 6-isopentenyladenosine. Dimethylallyl diphosphate + tRNA adenine <=> Diphosphate + tRNA containing 6-isopentenyladenosine (R01122, EC 2.5.1.75). Catalysed by tRNA dimethylallyltransferase: LMES_1470.
* (S)-2-Acetolactate <=> (R)-Acetoin. (S)-2-Acetolactate <=> (R)-Acetoin + CO2 (R02948, EC 4.1.1.5). Catalysed by acetolactate decarboxylase: LMES_0478, LMES_0877.
* Diacetyl <=> (S)-Acetoin. Diacetyl + NADH + H+ <=> (S)-Acetoin + NAD+ (R09078, EC 1.1.1.304). Catalysed by meso-butanediol dehydrogenase / (S,S)-butanediol dehydrogenase / diacetyl reductase: LMES_0094, LMES_0116, LMES_0962.
* 2-Oxoglutarate <=> Succinyl-CoA. 2-Oxoglutarate + CoA + NAD+ <=> Succinyl-CoA + CO2 + NADH + H+ (R08549, EC 1.2.1.105). Catalysed by dihydrolipoyl dehydrogenase: LMES_0665.
* L-Glutamate <=> 2-Oxoglutarate. 2 L-Glutamate + NADP+ <=> L-Glutamine + 2-Oxoglutarate + NADPH + H+ (R00114, EC 1.4.1.13). Catalysed by glutamate synthase (NADPH) large chain: LMES_0741; glutamate synthase (NADPH) small chain: LMES_0742.
* L-Glutamate <=> L-Glutamyl 5-phosphate. ATP + L-Glutamate <=> ADP + L-Glutamyl 5-phosphate (R00239, EC 2.7.2.11). Catalysed by glutamate 5-kinase: LMES_0237.
* L-Glutamate <=> N-Acetyl-L-glutamate. Acetyl-CoA + L-Glutamate <=> CoA + N-Acetyl-L-glutamate (R00259, EC 2.3.1.1). Catalysed by glutamate N-acetyltransferase / amino-acid N-acetyltransferase: LMES_0039.
* N-Acetyl-L-glutamate <=> N-Acetyl-L-glutamate 5-phosphate. ATP + N-Acetyl-L-glutamate <=> ADP + N-Acetyl-L-glutamate 5-phosphate (R02649, EC 2.7.2.8). Catalysed by acetylglutamate kinase: LMES_0038.
* Uroporphyrinogen I <=> Coproporphyrinogen I. Uroporphyrinogen I <=> Coproporphyrinogen I + 4 CO2 (R04972, EC 4.1.1.37). Catalysed by uroporphyrinogen decarboxylase: LMES_0106.
* 3-Phospho-D-glycerate <=> 3-Phospho-D-glyceroyl phosphate. ATP + 3-Phospho-D-glycerate <=> ADP + 3-Phospho-D-glyceroyl phosphate (R01512, EC 2.7.2.3). Catalysed by phosphoglycerate kinase: LMES_1675.
* 3-Phospho-D-glycerate <=> 3-Phosphonooxypyruvate. 3-Phospho-D-glycerate + NAD+ <=> 3-Phosphonooxypyruvate + NADH + H+ (R01513, EC 1.1.1.95). Catalysed by D-3-phosphoglycerate dehydrogenase / 2-oxoglutarate reductase: LMES_0379, LMES_0435, LMES_1041, LMES_1242.
* L-Serine <=> Pyruvate. L-Serine <=> Pyruvate + Ammonia (R00220, EC 4.3.1.19). Catalysed by threonine dehydratase: LMES_1708.
* O-Phospho-L-serine <=> 3-Phosphonooxypyruvate. O-Phospho-L-serine + 2-Oxoglutarate <=> 3-Phosphonooxypyruvate + L-Glutamate (R04173, EC 2.6.1.52). Catalysed by phosphoserine aminotransferase: LMES_1243.
* L-Cystathionine <=> L-Homocysteine. L-Cystathionine + H2O <=> L-Homocysteine + Ammonia + Pyruvate (R01286, EC 4.4.1.13). Catalysed by cysteine-S-conjugate beta-lyase: LMES_1070, LMES_1572.
* 2-(2'-Methylthio)ethylmalic acid <=> 3-(2'-Methylthio)ethylmalic acid (R08620, EC 4.2.1.170). Catalysed by 3-isopropylmalate/(R)-2-methylmalate dehydratase large subunit: LMES_1780.
* 2-Oxo-5-methylthiopentanoic acid <=> Homomethionine. 2-Oxo-5-methylthiopentanoic acid + L-Amino acid <=> Homomethionine + 2-Oxo acid (R08622, EC 2.6.1.-). Catalysed by branched-chain amino acid aminotransferase: LMES_1101.
* L-Homocysteine <=> L-Methionine. 5-Methyltetrahydropteroyltri-L-glutamate + L-Homocysteine <=> Tetrahydropteroyltri-L-glutamate + L-Methionine (R04405, EC 2.1.1.14). Catalysed by 5-methyltetrahydropteroyltriglutamate--homocysteine methyltransferase: LMES_1563.
* L-Homocysteine <=> L-Methionine. S-Methyl-L-methionine + L-Homocysteine <=> 2 L-Methionine (R11063, EC 2.1.1.10). Catalysed by homocysteine S-methyltransferase: LMES_1561.
* 2-Phospho-D-glycerate <=> Phosphoenolpyruvate. 2-Phospho-D-glycerate <=> Phosphoenolpyruvate + H2O (R00658, EC 4.2.1.11). Catalysed by enolase 1/2/3: LMES_0186.
* 2-Phospho-D-glycerate <=> 3-Phospho-D-glycerate (R01518, EC 5.4.2.11). Catalysed by 2,3-bisphosphoglycerate-dependent phosphoglycerate mutase: LMES_0707, LMES_1381, LMES_1629.
* Ammonia <=> L-Glutamine. L-Glutamine + H2O <=> L-Glutamate + Ammonia (R00256, EC 3.5.1.2, 6.3.5.5). Catalysed by carbamoyl-phosphate synthase large subunit: LMES_1016, LMES_1148; carbamoyl-phosphate synthase small subunit: LMES_1017, LMES_1149; phosphoribosylformylglycinamidine synthase subunit PurQ / glutaminase: LMES_0648.
* L-Proline <=> (S)-1-Pyrroline-5-carboxylate. L-Proline + NAD+ <=> (S)-1-Pyrroline-5-carboxylate + NADH + H+ (R01248, EC 1.5.1.2). Catalysed by pyrroline-5-carboxylate reductase: LMES_1617.
* L-Proline <=> (S)-1-Pyrroline-5-carboxylate. L-Proline + NADP+ <=> (S)-1-Pyrroline-5-carboxylate + NADPH + H+ (R01251, EC 1.5.1.2). Catalysed by pyrroline-5-carboxylate reductase: LMES_1617.
* Phosphatidate <=> CDP-diacylglycerol. CTP + Phosphatidate <=> Diphosphate + CDP-diacylglycerol (R01799, EC 2.7.7.41). Catalysed by phosphatidate cytidylyltransferase: LMES_0612.
* Phosphatidate <=> 1-Acyl-sn-glycerol 3-phosphate. Phosphatidate + CoA <=> 1-Acyl-sn-glycerol 3-phosphate + Acyl-CoA (R02241, EC 2.3.1.51). Catalysed by 1-acyl-sn-glycerol-3-phosphate acyltransferase: LMES_1011.
* 1,2-Diacyl-sn-glycerol <=> Phosphatidate. ATP + 1,2-Diacyl-sn-glycerol <=> ADP + Phosphatidate (R02240, EC 2.7.1.107). Catalysed by diacylglycerol kinase (ATP): LMES_1363.
* ADP <=> ATP. ATP + NDP <=> ADP + Nucleoside triphosphate (R00331, EC 2.7.4.6). Catalysed by nucleoside-diphosphate kinase: LMES_1356.
* L-Glutamate 5-semialdehyde <=> L-Glutamyl 5-phosphate. L-Glutamate 5-semialdehyde + Orthophosphate + NADP+ <=> L-Glutamyl 5-phosphate + NADPH + H+ (R03313, EC 1.2.1.41). Catalysed by glutamate-5-semialdehyde dehydrogenase: LMES_0238.
* N-Acetyl-L-glutamate 5-semialdehyde <=> N-Acetyl-L-glutamate 5-phosphate. N-Acetyl-L-glutamate 5-semialdehyde + Orthophosphate + NADP+ <=> N-Acetyl-L-glutamate 5-phosphate + NADPH + H+ (R03443, EC 1.2.1.38). Catalysed by N-acetyl-gamma-glutamyl-phosphate reductase: LMES_0040.
* sn-Glycerol 3-phosphate <=> Glycerone phosphate. sn-Glycerol 3-phosphate + NAD+ <=> Glycerone phosphate + NADH + H+ (R00842, EC 1.1.1.94). Catalysed by glycerol-3-phosphate dehydrogenase (NAD(P)+): LMES_0526.
* sn-Glycerol 3-phosphate <=> Glycerone phosphate. sn-Glycerol 3-phosphate + NADP+ <=> Glycerone phosphate + NADPH + H+ (R00844, EC 1.1.1.94). Catalysed by glycerol-3-phosphate dehydrogenase (NAD(P)+): LMES_0526.
* sn-Glycerol 3-phosphate <=> 1-Acyl-sn-glycerol 3-phosphate. Acyl phosphate + sn-Glycerol 3-phosphate <=> 1-Acyl-sn-glycerol 3-phosphate + Orthophosphate (R12241, EC 2.3.1.275). Catalysed by acyl phosphate:glycerol-3-phosphate acyltransferase: LMES_1143.
* D-Ribulose 5-phosphate <=> D-Xylulose 5-phosphate (R01529, EC 5.1.3.1). Catalysed by ribulose-phosphate 3-epimerase: LMES_1287.
* 2-Polyprenyl-6-methoxy-1,4-benzoquinone <=> 2-Polyprenyl-3-methyl-6-methoxy-1,4-benzoquinone. 2-Polyprenyl-6-methoxy-1,4-benzoquinone + S-Adenosyl-L-methionine <=> 2-Polyprenyl-3-methyl-6-methoxy-1,4-benzoquinone + S-Adenosyl-L-homocysteine (R08774). Catalysed by demethylmenaquinone methyltransferase / 2-methoxy-6-polyprenyl-1,4-benzoquinol methylase: LMES_1770.
* D-Glyceraldehyde 3-phosphate <=> Glycerone phosphate (R01015, EC 5.3.1.1). Catalysed by triosephosphate isomerase (TIM): LMES_0185.
* D-Glyceraldehyde 3-phosphate <=> 3-Phospho-D-glyceroyl phosphate. D-Glyceraldehyde 3-phosphate + Orthophosphate + NAD+ <=> 3-Phospho-D-glyceroyl phosphate + NADH + H+ (R01061, EC 1.2.1.12). Catalysed by glyceraldehyde 3-phosphate dehydrogenase (phosphorylating): LMES_0247.
* D-Glyceraldehyde 3-phosphate + D-Fructose 6-phosphate <=> D-Erythrose 4-phosphate + D-Xylulose 5-phosphate. D-Fructose 6-phosphate + D-Glyceraldehyde 3-phosphate <=> D-Erythrose 4-phosphate + D-Xylulose 5-phosphate (R01067, EC 2.2.1.1). Catalysed by transketolase: LMES_0978.
* D-Glyceraldehyde 3-phosphate + Sedoheptulose 7-phosphate <=> D-Xylulose 5-phosphate + D-Ribose 5-phosphate. Sedoheptulose 7-phosphate + D-Glyceraldehyde 3-phosphate <=> D-Ribose 5-phosphate + D-Xylulose 5-phosphate (R01641, EC 2.2.1.1). Catalysed by transketolase: LMES_0978.
* D-Ribose 5-phosphate <=> 5-Phospho-alpha-D-ribose 1-diphosphate. ATP + D-Ribose 5-phosphate <=> AMP + 5-Phospho-alpha-D-ribose 1-diphosphate (R01049, EC 2.7.6.1). Catalysed by ribose-phosphate pyrophosphokinase: LMES_0623, LMES_1703.
* D-Ribose 5-phosphate <=> D-Ribulose 5-phosphate (R01056, EC 5.3.1.6). Catalysed by ribose 5-phosphate isomerase A: LMES_0125, LMES_0557, LMES_0717.
* L-2-Aminoadipate <=> 2-Oxoadipate. L-2-Aminoadipate + 2-Oxoglutarate <=> 2-Oxoadipate + L-Glutamate (R01939, EC 2.6.1.39). Catalysed by 2-aminoadipate transaminase: LMES_0311.
* 2-Oxoadipate <=> Glutaryl-CoA. 2-Oxoadipate + CoA + NAD+ <=> Glutaryl-CoA + CO2 + NADH + H+ (R01933, EC 1.2.1.-). Catalysed by dihydrolipoyl dehydrogenase: LMES_0665.
* Indole <=> L-Tryptophan. L-Serine + Indole <=> L-Tryptophan + H2O (R00674, EC 4.2.1.20). Catalysed by tryptophan synthase alpha chain: LMES_0981; tryptophan synthase beta chain: LMES_0985.
* Prephenate <=> 3-(4-Hydroxyphenyl)pyruvate. Prephenate + NAD+ <=> 3-(4-Hydroxyphenyl)pyruvate + CO2 + NADH + H+ (R01728, EC 1.3.1.12). Catalysed by prephenate dehydrogenase: LMES_0972.
* D-Glucose 1-phosphate <=> alpha-D-Glucose 6-phosphate (R00959, EC 5.4.2.2). Catalysed by phosphoglucomutase: LMES_0534.
* alpha-D-Glucose 6-phosphate <=> beta-D-Glucose 6-phosphate (R02739, EC 5.3.1.9). Catalysed by glucose-6-phosphate isomerase: LMES_0295.
* beta-D-Glucose 6-phosphate <=> D-Glucono-1,5-lactone 6-phosphate. beta-D-Glucose 6-phosphate + NADP+ <=> D-Glucono-1,5-lactone 6-phosphate + NADPH + H+ (R02736, EC 1.1.1.363, 1.1.1.49). Catalysed by glucose-6-phosphate 1-dehydrogenase: LMES_1766.
* D-Glucono-1,5-lactone 6-phosphate <=> 6-Phospho-D-gluconate. D-Glucono-1,5-lactone 6-phosphate + H2O <=> 6-Phospho-D-gluconate (R02035, EC 3.1.1.31). Catalysed by 6-phosphogluconolactonase: LMES_0583.
* 6-Phospho-D-gluconate <=> D-Ribulose 5-phosphate. 6-Phospho-D-gluconate + NADP+ <=> D-Ribulose 5-phosphate + CO2 + NADPH + H+ (R01528, EC 1.1.1.44). Catalysed by 6-phosphogluconate dehydrogenase: LMES_0480, LMES_0848.
* 6-Phospho-D-gluconate <=> D-Ribulose 5-phosphate. 6-Phospho-D-gluconate + NAD+ <=> D-Ribulose 5-phosphate + CO2 + NADH + H+ (R10221, EC 1.1.1.343). Catalysed by 6-phosphogluconate dehydrogenase: LMES_0480, LMES_0848.
* beta-D-Glucose 6-phosphate <=> D-Glucono-1,5-lactone 6-phosphate. beta-D-Glucose 6-phosphate + NAD+ <=> D-Glucono-1,5-lactone 6-phosphate + NADH + H+ (R10907, EC 1.1.1.363). Catalysed by glucose-6-phosphate 1-dehydrogenase: LMES_1766.
* alpha-D-Glucose 6-phosphate <=> beta-D-Fructose 6-phosphate (R02740, EC 5.3.1.9). Catalysed by glucose-6-phosphate isomerase: LMES_0295.
* alpha-D-Glucose 6-phosphate <=> D-Fructose 6-phosphate (R13199, EC 5.3.1.9). Catalysed by glucose-6-phosphate isomerase: LMES_0295.
* D-Glucose 1-phosphate <=> D-Glucose 6-phosphate (R08639, EC 5.4.2.2). Catalysed by phosphoglucomutase: LMES_0534.
* D-Glucose 6-phosphate <=> D-Glucose. ATP + D-Glucose <=> ADP + D-Glucose 6-phosphate (R00299, EC 2.7.1.2). Catalysed by glucokinase: LMES_0602.
* D-Gluconic acid <=> 6-Phospho-D-gluconate. ATP + D-Gluconic acid <=> ADP + 6-Phospho-D-gluconate (R01737, EC 2.7.1.12). Catalysed by gluconokinase: LMES_0481.
* D-Glucose 6-phosphate <=> D-Fructose 6-phosphate (R00771, EC 5.3.1.9). Catalysed by glucose-6-phosphate isomerase: LMES_0295.
* 1D-myo-Inositol 3-phosphate <=> myo-Inositol. 1D-myo-Inositol 3-phosphate + H2O <=> myo-Inositol + Orthophosphate (R01187, EC 3.1.3.25). Catalysed by myo-inositol-1(or 4)-monophosphatase: LMES_1121.
* L-Homoserine <=> O-Succinyl-L-homoserine. Succinyl-CoA + L-Homoserine <=> CoA + O-Succinyl-L-homoserine (R01777, EC 2.3.1.46). Catalysed by homoserine O-succinyltransferase/O-acetyltransferase: LMES_1574.
* O-Succinyl-L-homoserine <=> Succinate + L-Cystathionine. O-Succinyl-L-homoserine + L-Cysteine <=> L-Cystathionine + Succinate (R03260, EC 2.5.1.48). Catalysed by cystathionine gamma-synthase: LMES_1045, LMES_1573.
* L-Threonine <=> 2-Oxobutanoate. L-Threonine <=> 2-Oxobutanoate + Ammonia (R00996, EC 4.3.1.19). Catalysed by threonine dehydratase: LMES_1708.
* Fe-coproporphyrin III <=> Coproporphyrin III. Fe-coproporphyrin III + 2 H+ <=> Coproporphyrin III + Fe2+ (R11329, EC 4.99.1.9). Catalysed by protoporphyrin/coproporphyrin ferrochelatase: LMES_0348.
* Aminofructose 6-phosphate <=> Iminoerythrose 4-phosphate. Aminofructose 6-phosphate + D-Ribose 5-phosphate <=> Iminoerythrose 4-phosphate + Sedoheptulose 7-phosphate (R06590, EC 2.2.1.1). Catalysed by transketolase: LMES_0978.
* AMP <=> ADP. ATP + AMP <=> 2 ADP (R00127, EC 2.7.4.3). Catalysed by adenylate kinase: LMES_0167.
* IMP <=> 1-(5'-Phosphoribosyl)-5-formamido-4-imidazolecarboxamide. IMP + H2O <=> 1-(5'-Phosphoribosyl)-5-formamido-4-imidazolecarboxamide (R01127, EC 3.5.4.10). Catalysed by phosphoribosylaminoimidazolecarboxamide formyltransferase / IMP cyclohydrolase: LMES_0653.
* IMP <=> Xanthosine 5'-phosphate. IMP + NAD+ + H2O <=> Xanthosine 5'-phosphate + NADH + H+ (R01130, EC 1.1.1.205). Catalysed by IMP dehydrogenase: LMES_0573, LMES_0574.
* Xanthosine 5'-phosphate <=> Xanthine. Xanthosine 5'-phosphate + Diphosphate <=> Xanthine + 5-Phospho-alpha-D-ribose 1-diphosphate (R02142, EC 2.4.2.22, 2.4.2.8). Catalysed by hypoxanthine phosphoribosyltransferase: LMES_0342, LMES_1167; xanthine phosphoribosyltransferase: LMES_1808.
* L-Asparagine <=> L-Aspartate. L-Asparagine + H2O <=> L-Aspartate + Ammonia (R00485, EC 3.5.1.1). Catalysed by L-asparaginase: LMES_0706.
* (S)-Lactate <=> Pyruvate. (S)-Lactate + NAD+ <=> Pyruvate + NADH + H+ (R00703, EC 1.1.1.27). Catalysed by L-lactate dehydrogenase: LMES_0056.
* Ethanol <=> Acetaldehyde. Ethanol + NAD+ <=> Acetaldehyde + NADH + H+ (R00754, EC 1.1.1.1). Catalysed by acetaldehyde dehydrogenase / alcohol dehydrogenase: LMES_0117; alcohol dehydrogenase, propanol-preferring: LMES_1673.
* 5-Phosphoribosylamine <=> 5-Phospho-alpha-D-ribose 1-diphosphate. 5-Phosphoribosylamine + Diphosphate + L-Glutamate <=> L-Glutamine + 5-Phospho-alpha-D-ribose 1-diphosphate + H2O (R01072, EC 2.4.2.14). Catalysed by amidophosphoribosyltransferase: LMES_0650.
* L-Leucine <=> 4-Methyl-2-oxopentanoate. L-Leucine + 2-Oxoglutarate <=> 4-Methyl-2-oxopentanoate + L-Glutamate (R01090, EC 2.6.1.42). Catalysed by branched-chain amino acid aminotransferase: LMES_1101.
* alpha-D-Glucose <=> beta-D-Glucose (R01602, EC 5.1.3.3). Catalysed by aldose 1-epimerase: LMES_1093.
* beta-D-Glucose <=> beta-D-Glucose 6-phosphate. ATP + beta-D-Glucose <=> ADP + beta-D-Glucose 6-phosphate (R01600, EC 2.7.1.2). Catalysed by glucokinase: LMES_0602.
* Apo-[acyl-carrier protein] <=> Acyl-carrier protein. CoA + Apo-[acyl-carrier protein] <=> Adenosine 3',5'-bisphosphate + Acyl-carrier protein (R01625, EC 2.7.8.7). Catalysed by holo-[acyl-carrier protein] synthase: LMES_1581.
* alpha-D-Glucose <=> alpha-D-Glucose 6-phosphate. ATP + alpha-D-Glucose <=> ADP + alpha-D-Glucose 6-phosphate (R01786, EC 2.7.1.2). Catalysed by glucokinase: LMES_0602.
* N-Acetylornithine <=> N-Acetyl-L-glutamate 5-semialdehyde. N-Acetylornithine + 2-Oxoglutarate <=> N-Acetyl-L-glutamate 5-semialdehyde + L-Glutamate (R02283, EC 2.6.1.11). Catalysed by acetylornithine/N-succinyldiaminopimelate aminotransferase: LMES_0037.
* Prunasin <=> Mandelonitrile. Prunasin + H2O <=> Mandelonitrile + D-Glucose (R02558, EC 3.2.1.21). Catalysed by beta-glucosidase: LMES_0795.
* N6-Acetyl-LL-2,6-diaminoheptanedioate <=> LL-2,6-Diaminoheptanedioate. N6-Acetyl-LL-2,6-diaminoheptanedioate + H2O <=> Acetate + LL-2,6-Diaminoheptanedioate (R02733, EC 3.5.1.47). Catalysed by N-acetyldiaminopimelate deacetylase: LMES_0595.
* (R,R)-Butane-2,3-diol <=> (R)-Acetoin. (R,R)-Butane-2,3-diol + NAD+ <=> (R)-Acetoin + NADH + H+ (R02946, EC 1.1.1.4). Catalysed by (R,R)-butanediol dehydrogenase / meso-butanediol dehydrogenase / diacetyl reductase: LMES_0836; meso-butanediol dehydrogenase / (S,S)-butanediol dehydrogenase / diacetyl reductase: LMES_0094, LMES_0116, LMES_0962.
* Prunasin <=> Amygdalin. Prunasin + D-Glucose <=> Amygdalin + H2O (R02985, EC 3.2.1.21). Catalysed by beta-glucosidase: LMES_0795.
* (S,S)-Butane-2,3-diol <=> (S)-Acetoin. (S,S)-Butane-2,3-diol + NAD+ <=> (S)-Acetoin + NADH + H+ (R03707, EC 1.1.1.76). Catalysed by meso-butanediol dehydrogenase / (S,S)-butanediol dehydrogenase / diacetyl reductase: LMES_0094, LMES_0116, LMES_0962.
* 5-Phosphoribosylamine <=> 5'-Phosphoribosylglycinamide. ATP + 5-Phosphoribosylamine + Glycine <=> ADP + Orthophosphate + 5'-Phosphoribosylglycinamide (R04144, EC 6.3.4.13). Catalysed by phosphoribosylamine---glycine ligase: LMES_0627.
* 5'-Phosphoribosylglycinamide <=> 5'-Phosphoribosyl-N-formylglycinamide. 10-Formyltetrahydrofolate + 5'-Phosphoribosylglycinamide <=> Tetrahydrofolate + 5'-Phosphoribosyl-N-formylglycinamide (R04325, EC 2.1.2.2). Catalysed by phosphoribosylglycinamide formyltransferase 1: LMES_0652.
* 5'-Phosphoribosyl-N-formylglycinamide <=> 2-(Formamido)-N1-(5'-phosphoribosyl)acetamidine. ATP + 5'-Phosphoribosyl-N-formylglycinamide + L-Glutamine + H2O <=> ADP + Orthophosphate + 2-(Formamido)-N1-(5'-phosphoribosyl)acetamidine + L-Glutamate (R04463, EC 6.3.5.3). Catalysed by phosphoribosylformylglycinamidine synthase subunit PurS: LMES_0647; phosphoribosylformylglycinamidine synthase subunit PurQ / glutaminase: LMES_0648; phosphoribosylformylglycinamidine synthase subunit PurL: LMES_0649.
* 2-(Formamido)-N1-(5'-phosphoribosyl)acetamidine <=> Aminoimidazole ribotide. ATP + 2-(Formamido)-N1-(5'-phosphoribosyl)acetamidine <=> ADP + Orthophosphate + Aminoimidazole ribotide (R04208, EC 6.3.3.1). Catalysed by phosphoribosylformylglycinamidine cyclo-ligase: LMES_0651.
* Aminoimidazole ribotide <=> 5-Carboxyamino-1-(5-phospho-D-ribosyl)imidazole. ATP + Aminoimidazole ribotide + HCO3- <=> ADP + Orthophosphate + 5-Carboxyamino-1-(5-phospho-D-ribosyl)imidazole (R07404, EC 6.3.4.18). Catalysed by 5-(carboxyamino)imidazole ribonucleotide synthase: LMES_0645.
* 5-Carboxyamino-1-(5-phospho-D-ribosyl)imidazole <=> 1-(5-Phospho-D-ribosyl)-5-amino-4-imidazolecarboxylate (R07405, EC 5.4.99.18). Catalysed by 5-(carboxyamino)imidazole ribonucleotide mutase: LMES_0644.
* 1-(5-Phospho-D-ribosyl)-5-amino-4-imidazolecarboxylate <=> 1-(5'-Phosphoribosyl)-5-amino-4-(N-succinocarboxamide)-imidazole. ATP + 1-(5-Phospho-D-ribosyl)-5-amino-4-imidazolecarboxylate + L-Aspartate <=> ADP + Orthophosphate + 1-(5'-Phosphoribosyl)-5-amino-4-(N-succinocarboxamide)-imidazole (R04591, EC 6.3.2.6). Catalysed by phosphoribosylaminoimidazole-succinocarboxamide synthase: LMES_0646.
* 1-(5'-Phosphoribosyl)-5-amino-4-(N-succinocarboxamide)-imidazole <=> 1-(5'-Phosphoribosyl)-5-amino-4-imidazolecarboxamide. 1-(5'-Phosphoribosyl)-5-amino-4-(N-succinocarboxamide)-imidazole <=> Fumarate + 1-(5'-Phosphoribosyl)-5-amino-4-imidazolecarboxamide (R04559, EC 4.3.2.2). Catalysed by adenylosuccinate lyase: LMES_1168.
* 1-(5'-Phosphoribosyl)-5-amino-4-imidazolecarboxamide <=> 1-(5'-Phosphoribosyl)-5-formamido-4-imidazolecarboxamide. 10-Formyltetrahydrofolate + 1-(5'-Phosphoribosyl)-5-amino-4-imidazolecarboxamide <=> Tetrahydrofolate + 1-(5'-Phosphoribosyl)-5-formamido-4-imidazolecarboxamide (R04560, EC 2.1.2.3). Catalysed by phosphoribosylaminoimidazolecarboxamide formyltransferase / IMP cyclohydrolase: LMES_0653.
* N6-Acetyl-LL-2,6-diaminoheptanedioate <=> N-Acetyl-L-2-amino-6-oxopimelate. N6-Acetyl-LL-2,6-diaminoheptanedioate + 2-Oxoglutarate <=> N-Acetyl-L-2-amino-6-oxopimelate + L-Glutamate (R04467, EC 2.6.1.-). Catalysed by aminotransferase: LMES_0845, LMES_1040, LMES_1131, LMES_1155, LMES_1597.
* 2-Octaprenyl-6-methoxy-1,4-benzoquinone <=> 2-Octaprenyl-3-methyl-6-methoxy-1,4-benzoquinone. 2-Octaprenyl-6-methoxy-1,4-benzoquinone + S-Adenosyl-L-methionine <=> 2-Octaprenyl-3-methyl-6-methoxy-1,4-benzoquinone + S-Adenosyl-L-homocysteine (R04990). Catalysed by demethylmenaquinone methyltransferase / 2-methoxy-6-polyprenyl-1,4-benzoquinol methylase: LMES_1770.
* meso-2,3-Butanediol <=> (S)-Acetoin. meso-2,3-Butanediol + NAD+ <=> (S)-Acetoin + NADH + H+ (R10504, EC 1.1.1.-). Catalysed by (R,R)-butanediol dehydrogenase / meso-butanediol dehydrogenase / diacetyl reductase: LMES_0836.
* meso-2,3-Butanediol <=> (R)-Acetoin. meso-2,3-Butanediol + NAD+ <=> (R)-Acetoin + NADH + H+ (R10505, EC 1.1.1.-). Catalysed by meso-butanediol dehydrogenase / (S,S)-butanediol dehydrogenase / diacetyl reductase: LMES_0094, LMES_0116, LMES_0962.
* Links Sinigrin and Sinigrin-6-phosphate. Sinigrin + Protein N(pi)-phospho-L-histidine <=> Sinigrin-6-phosphate + Protein histidine (R13791, EC 2.7.1.-). Catalysed by beta-glucoside PTS system EIICBA component: LMES_0440, LMES_0819.
* UDP-glucose <=> D-Glucose 1-phosphate. UTP + D-Glucose 1-phosphate <=> Diphosphate + UDP-glucose (R00289, EC 2.7.7.9). Catalysed by UTP--glucose-1-phosphate uridylyltransferase: LMES_0527.
* D-Fructose <=> D-Fructose 6-phosphate. ATP + D-Fructose <=> ADP + D-Fructose 6-phosphate (R00760, EC 2.7.1.4). Catalysed by fructokinase: LMES_0234.
* Sucrose <=> D-Fructose. Sucrose + H2O <=> D-Fructose + D-Glucose (R00801, EC 3.2.1.26). Catalysed by beta-fructofuranosidase: LMES_0233.
* Enzyme N6-(dihydrolipoyl)lysine + NAD+ <=> Enzyme N6-(lipoyl)lysine + NADH + H+ (R07618, EC 1.8.1.4). Catalysed by dihydrolipoyl dehydrogenase: LMES_0665.
* Sinigrin-6-phosphate + H2O <=> Allyl isothiocyanate + Sulfate + D-Glucose 6-phosphate (R13792, EC 3.2.1.86). Catalysed by 6-phospho-beta-glucosidase: LMES_0820, LMES_0851, LMES_0866.

Other genes on the map:
* LMES_0466: Fatty acid/phospholipid biosynthesis enzyme [K03621; EC 2.3.1.274]

Modules complete in this genome:
* Valine/isoleucine biosynthesis, pyruvate => valine / 2-oxobutanoate => isoleucine (M00019)
* Cysteine biosynthesis, serine => cysteine (M00021)
* Tryptophan biosynthesis, chorismate => tryptophan (M00023)
* C10-C20 isoprenoid biosynthesis, bacteria (M00364)
* Menaquinone biosynthesis, chorismate (+ polyprenyl-PP) => menaquinol (M00116)
* Threonine biosynthesis, aspartate => homoserine => threonine (M00018)
* Leucine biosynthesis, 2-oxoisovalerate => 2-oxoisocaproate (M00432)
* dTDP-L-Rha biosynthesis, Glc-1P => dTDP-L-Rha (M00793)

Related pathways:
* Glycolysis / Gluconeogenesis; Citrate cycle (TCA cycle); Pentose phosphate pathway; Ascorbate and aldarate metabolism; Ubiquinone and other terpenoid-quinone biosynthesis; Arginine biosynthesis; Purine metabolism; Alanine, aspartate and glutamate metabolism; Glycine, serine and threonine metabolism; Monobactam biosynthesis; Cysteine and methionine metabolism; Valine, leucine and isoleucine degradation; Valine, leucine and isoleucine biosynthesis; Lysine biosynthesis; Carbapenem biosynthesis; Histidine metabolism; Phenylalanine, tyrosine and tryptophan biosynthesis; Novobiocin biosynthesis; Cyanoamino acid metabolism; Starch and sucrose metabolism; Streptomycin biosynthesis; Polyketide sugar unit biosynthesis; Acarbose and validamycin biosynthesis; Glycerophospholipid metabolism; Glyoxylate and dicarboxylate metabolism; Butanoate metabolism; Riboflavin metabolism; Pantothenate and CoA biosynthesis; Porphyrin metabolism; Terpenoid backbone biosynthesis; Biosynthesis of various plant secondary metabolites
